One subsystem of 1639.993 (emmamglass/PATHGENN), a genome-scale metabolic model of Listeria monocytogenes: 7 reactions and 20 genes.
The model file names no subsystems; reactions are grouped by the subsystem or pathway that their identifiers have in BiGG, VMH, KEGG or MetaCyc, so a group may be only a fragment of its pathway.
Gene identifiers with a prefix, such as lmot:LMOSLCC2540_0038, appear to be sequence matches in KEGG and can belong to other species.

reaction | equation | compartment | EC | gene rule | PMID
Hexokinase | D-Glucose + ATP <-> ADP + H+ + D-glucose-6-phosphate | cytosol | 2.7.1.1, 2.7.1.2 | lmot:LMOSLCC2540_0038 or lch:Lcho_3330 or rdp:RD2015_3675 or bgl:bglu_1g08040 or lmo:lmo1339 or aqt:FN924_15425 or bce:BC0441 or cbe:Cbei_4565 or miu:ABE85_02535 or myl:C3E77_01360 or gym:GYMC10_4090 or masw:AM586_23275 or fmo:C4N19_01680 | -
Myo-Inositol-1(Or 4)-Monophosphatase | Inositol 3-phosphate + H2O -> Phosphate + L-Inositol | cytosol | 3.1.3.25 | lmt:LMRG_00528 or eat:EAT1b_2794 | -
myo-Inositol:NAD+ 2-oxidoreductase | NAD + L-Inositol <-> 2-Inosose + NADH + H+ | cytosol | 1.1.1.18 | rbz:B9057_15570 | -
Dttp:Alpha-D-Glucose-1-Phosphate Thymidylyltransferase | Glucose-1-phosphate + TTP <-> dTDPglucose + PPi | cytosol | 2.7.7.24 | lmo:lmo1081 | -
Dtdp-Glucose 4,6-Dehydratase | dTDPglucose -> H2O + dTDP-4-oxo-6-deoxy-D-glucose | cytosol | 4.2.1.46 | lmo:lmo1083 | -
dTDP-4-dehydro-6-deoxy-D-glucose 3,5-epimerase | dTDP-4-oxo-6-deoxy-D-glucose <-> dTDP-4-oxo-L-rhamnose | cytosol | 5.1.3.13 | lmo:lmo1082 | -
Dtdp-4-Dehydrorhamnose Reductase | dTDP-4-oxo-L-rhamnose + NADPH + H+ <-> dTDP-rhamnose + NADP | cytosol | 1.1.1.133 | lmo:lmo1084 | -

Genes: lmot:LMOSLCC2540_0038, lch:Lcho_3330, rdp:RD2015_3675, bgl:bglu_1g08040, lmo:lmo1339, aqt:FN924_15425, bce:BC0441, cbe:Cbei_4565, miu:ABE85_02535, myl:C3E77_01360, gym:GYMC10_4090, masw:AM586_23275, fmo:C4N19_01680, lmt:LMRG_00528, eat:EAT1b_2794, rbz:B9057_15570, lmo:lmo1084, lmo:lmo1081, lmo:lmo1082, lmo:lmo1083

Subsystem: Streptomycin biosynthesis